# Cardiolipin Biosynthesis CL(13:0/i-18:0/21:0/24:0) (SMP0198457)

Organism: Homo sapiens
Category: Metabolic

## Summary
Cardiolipin (CL) is an important component of the inner mitochondrial membrane where it constitutes about 20% of the total lipid composition. It is essential for the optimal function of numerous enzymes that are involved in mitochondrial energy metabolism (Wikipedia). Cardiolipin biosynthesis occurs mainly in the mitochondria, but there also exists an alternative synthesis route for CDP-diacylglycerol that takes place in the endoplasmic reticulum. This second route may supplement this pathway. All membrane-localized enzymes are coloured dark green in the image. First, dihydroxyacetone phosphate (or glycerone phosphate) from glycolysis is used by the cytosolic enzyme glycerol-3-phosphate dehydrogenase [NAD(+)] to synthesize sn-glycerol 3-phosphate. Second, the mitochondrial outer membrane enzyme glycerol-3-phosphate acyltransferase esterifies an acyl-group to the sn-1 position of sn-glycerol 3-phosphate to form 1-acyl-sn-glycerol 3-phosphate (lysophosphatidic acid or LPA). Third, the enzyme 1-acyl-sn-glycerol-3-phosphate acyltransferase converts LPA into phosphatidic acid (PA or 1,2-diacyl-sn-glycerol 3-phosphate) by esterifying an acyl-group to the sn-2 position of the glycerol backbone. PA is then transferred to the inner mitochondrial membrane to continue cardiolipin synthesis. Fourth, magnesium-dependent phosphatidate cytidylyltransferase catalyzes the conversion of PA into CDP-diacylglycerol. Fifth, CDP-diacylglycerol--glycerol-3-phosphate 3-phosphatidyltransferase synthesizes phosphatidylglycerophosphate (PGP). Sixth, phosphatidylglycerophosphatase and protein-tyrosine phosphatase dephosphorylates PGP to form phosphatidylglycerol (PG). Last, cardiolipin synthase catalyzes the synthesis of cardiolipin by transferring a phosphatidyl group from a second CDP-diacylglycerol to PG. It requires a divalent metal cation cofactor.

## References
PMID 16678169, PMID 21173190, PMID 22409430, PMID 18238778, PMID 24549054, PMID 7772607, PMID 14702039, PMID 17974005